C5-Branched dibasic acid metabolism in Corynebacterium pseudotuberculosis Cp162
Subsystem of Path2Models BMID000000142446, a genome-scale metabolic model of Corynebacterium pseudotuberculosis Cp162. It holds 5 reactions and 5 genes.
The model assigns no subsystems; reactions are grouped by the KEGG pathway of their KEGG reaction, so a group may be only a fragment of its pathway. Arrows are two-way because the pipeline did not curate directions.

1. R03898, EC 4.2.1.35
   H2O + citraconate(2-) <-> D-erythro-3-methylmalate(2-)  (intracellular)
   Genes: Cp162_0907 or Cp162_0908
   KEGG R03898

2. (2R,3S)-3-methylmalate:NAD+ oxidoreductase, EC 1.1.1.85, 1.1.1.n5
   NADH(2-) + CO(2) + 2-oxobutanoate <-> D-erythro-3-methylmalate(2-) + NAD(+)  (intracellular)
   Genes: Cp162_0895
   KEGG R00994

3. (R)-2-Methylmalate hydro-lyase, EC 4.2.1.35
   H2O + citraconate(2-) <-> D-citramalate(2-)  (intracellular)
   Genes: Cp162_0907 or Cp162_0908
   KEGG R03896

4. pyruvate:pyruvate acetaldehydetransferase (decarboxylating), EC 2.2.1.6, 4.1.3.18
   H(+) + 2 pyruvate <-> CO(2) + 2-acetyllactate  (intracellular)
   Genes: Cp162_0889
   KEGG R00006, R00226

5. 2-Acetolactate carboxy-lyase, EC 4.1.1.5
   H(+) + 2-acetyllactate <-> CO(2) + (R)-acetoin  (intracellular)
   Genes: Cp162_0786
   KEGG R02947, R02948